Purine metabolism in an organism or community that the file does not name
Subsystem of TannulataAnkara (maureencarey/paradigm), a genome-scale metabolic model of an organism or community that the file does not name. It holds 8 reactions and 7 genes.
The model file names no subsystems; reactions are grouped by the subsystem or pathway that their identifiers have in BiGG, VMH, KEGG or MetaCyc, so a group may be only a fragment of its pathway.

1. Adenylate kinase
   DTMP + Ttp => DTDP + Tdp  (cytosol)
   Genes: TA03055-t26_1-p1

2. Nucleoside diphosphate kinase  ATPIDP, EC 2.7.4.6
   ATP + IDP => ADP + ITP  (cytosol)
   Genes: TA13095-t26_1-p1

3. DGTP:pyruvate 2-O-phosphotransferase, cytosol, EC 2.7.1.40
   DGDP + H+ + Phosphoenolpyruvate => DGTP + Pyruvate  (cytosol)
   Genes: TA10915-t26_1-p1

4. Guanylate cyclase, EC 4.6.1.2, 4.6.1.1
   GTP => 3',5'-Cyclic GMP + H+ + Diphosphate  (cytosol)
   Genes: TA03520-t26_1-p1 or TA15475-t26_1-p1

5. Guanosine 3',5'-cyclic phosphate 5'-nucleotidohydrolase, EC 3.1.4.35, 3.1.4.17
   3',5'-Cyclic GMP + H2O => GMP  (cytosol)
   Genes: TA02890-t26_1-p1

6. GMP-5'-nucleotidase, EC 3.1.3.5
   GMP + H2O => Guanosine + H+ + Phosphate  (cytosol)
   Genes: TA03750-t26_1-p1

7. Adenylate kinase
   Trimetaphosphate P3O9 + Ttp => 2 Tdp  (cytosol)
   Genes: TA03055-t26_1-p1

8. DATP:pyruvate O2-phosphotransferase Purine metabolism EC:2.7.1.40
   DADP + H+ + Phosphoenolpyruvate => DATP + Pyruvate  (cytosol)